filtered-Reactions.tbl (DriesClose/Validation-PaRMMoSaHN): tetrapyrrole biosynthesis I (from glutamate)
Organism: an organism or community that the file does not name
5 reactions and 5 genes.

1. 5-aminolevulinate hydro-lyase (adding 5-aminolevulinate and cyclizing; porphobilinogen-forming), EC 4.2.1.24
   2 5-Aminolevulinate -> H+ + 2 H2O + Porphobilinogen  (cytosol)
   Genes: KMAKEL_00615
   KEGG R00036; MetaNetX MNXR103095

2. porphobilinogen:(4-[2-carboxyethyl]-3-[carboxymethyl]pyrrol-2-yl)methyltransferase (hydrolysing), EC 2.5.1.61, 4.3.1.8
   H2O + 4 Porphobilinogen -> 4 NH3 + Hydroxymethylbilane  (cytosol)
   Genes: KMAKEL_00625
   KEGG R00084; MetaNetX MNXR100658

3. Hydroxymethylbilane hydro-lyase(cyclizing), EC 4.2.1.75
   Hydroxymethylbilane <-> H2O + UroporphyrinogenIII  (cytosol)
   Genes: KMAKEL_00620
   KEGG R03165; MetaNetX MNXR105139

4. (S)-4-Amino-5-oxopentanoate 4,5-aminomutase, EC 5.4.3.8
   5-Aminolevulinate <-> L-Glutamate1-semialdehyde  (cytosol)
   Genes: KMAKEL_00610
   KEGG R02272; MetaNetX MNXR99850

5. L-Glutamate:tRNA(Glu) ligase (AMP-forming), EC 6.1.1.17
   ATP + L-Glutamate + tRNA-Glu -> H+ + AMP + PPi + L-Glutamyl-tRNA-Glu  (cytosol)
   Genes: KMAKEL_15505
   KEGG R05578; MetaNetX MNXR100295

Genes: KMAKEL_00615, KMAKEL_00625, KMAKEL_00610, KMAKEL_00620, KMAKEL_15505